Path2Models BMID000000141060: Butirosin and neomycin biosynthesis
Organism: Burkholderia pseudomallei (strain 668)
3 reactions and 6 genes.
The model assigns no subsystems; reactions are grouped by the KEGG pathway of their KEGG reaction, so a group may be only a fragment of its pathway. Arrows are two-way because the pipeline did not curate directions.

- H(+) + beta-D-glucose 6-phosphate(2-) + ADP ⇌ ATP + D-glucopyranose in the intracellular. ATP:D-glucose 6-phosphotransferase (EC 2.7.1.1, 2.7.1.2), encoded by BURPS668_3001.
- 2 H(+) + flavin mononucleotide + NADPH ⇌ FMNH2 + NADP(+) in the intracellular. FMNH2:NADP+ oxidoreductase (EC 1.5.1.-, 1.5.1.29, 1.5.1.38, 1.5.1.39), encoded by BURPS668_A2029 or MetaCyc_GJ9C_5963_MONOMER or MetaCyc_GJ9C_895_MONOMER or MetaCyc_GJ9C_1681_MONOMER.
- 2 H(+) + NADH(2-) + flavin mononucleotide ⇌ FMNH2 + NAD(+) in the intracellular. FMNH2:NAD+ oxidoreductase (EC 1.5.1.-, 1.5.1.29, 1.5.1.39, 1.5.1.41, 1.5.1.42), encoded by BURPS668_A2029 or MetaCyc_GJ9C_4413_MONOMER.

Genes: BURPS668_3001, BURPS668_A2029, MetaCyc_GJ9C_5963_MONOMER, MetaCyc_GJ9C_895_MONOMER, MetaCyc_GJ9C_1681_MONOMER, MetaCyc_GJ9C_4413_MONOMER